bin_015 (David-Lee86/min-com-choc): adeninyl adenosylcobamide biosynthesis from adenosylcobinamide-GDP
Organism: an organism or community that the file does not name
3 reactions and 3 genes.

1. RXN-19295
   β-nicotinate D-ribonucleotide + adenine -> nicotinate + adenine ribotide phosphate + H+  (cytosol)
   Genes: bin_015_contig26_31138_32817_-

2. RXN-19308
   adenosylcobinamide-GDP + adenine ribotide phosphate -> Coα-[α-(adenin-9-yl)]-Coβ-adenosylcobamide 5'-phosphate + GMP + H+  (cytosol)

3. RXN-19310
   Coα-[α-(adenin-9-yl)]-Coβ-adenosylcobamide 5'-phosphate + H2O -> Coα-[α-(adenin-7-yl)]-Coβ-adenosylcobamide + phosphate  (cytosol)
   Genes: (bin_015_contig26_25186_25707_+) or (bin_015_contig8_22216_22842_-)

Genes: bin_015_contig26_31138_32817_-, bin_015_contig26_25186_25707_+, bin_015_contig8_22216_22842_-